A KEGG organism pathway
Organism: Pseudonocardia sp. HH130629-09 (Prokaryotes > Bacteria > Actinomycetota > Pseudonocardia)
The steps and any description are KEGG's general ones. This genome's genes are matched to them by orthology.

[Reaction sequence 1 (genes listed for only part of it)]
(1) Palmitoyl-CoA => trans-Hexadec-2-enoyl-CoA. Palmitoyl-CoA + FAD <=> trans-Hexadec-2-enoyl-CoA + FADH2 (R01279, EC 1.3.3.6, 1.3.8.7, 1.3.8.8). Catalysed by acyl-CoA oxidase: XF36_25955; acyl-CoA dehydrogenase: XF36_00215, XF36_03310, XF36_10180, XF36_12160, XF36_16120, XF36_18390, XF36_24400; long-chain-acyl-CoA dehydrogenase: XF36_12255, XF36_15130.
(2) trans-Hexadec-2-enoyl-CoA <=> (S)-3-Hydroxyhexadecanoyl-CoA. (S)-3-Hydroxyhexadecanoyl-CoA <=> trans-Hexadec-2-enoyl-CoA + H2O (R04738, EC 4.2.1.17). Catalysed by enoyl-CoA hydratase: XF36_00740, XF36_04540, XF36_19155; 3-hydroxyacyl-CoA dehydrogenase / enoyl-CoA hydratase / 3-hydroxybutyryl-CoA epimerase: XF36_22005.
(3) (S)-3-Hydroxyhexadecanoyl-CoA <=> 3-Oxopalmitoyl-CoA. (S)-3-Hydroxyhexadecanoyl-CoA + NAD+ <=> 3-Oxopalmitoyl-CoA + NADH + H+ (R04737, EC 1.1.1.35). Catalysed by 3-hydroxyacyl-CoA dehydrogenase / enoyl-CoA hydratase / 3-hydroxybutyryl-CoA epimerase: XF36_22005.
(4) 3-Oxopalmitoyl-CoA <=> Tetradecanoyl-CoA + Acetyl-CoA. Tetradecanoyl-CoA + Acetyl-CoA <=> CoA + 3-Oxopalmitoyl-CoA (R03991, EC 2.3.1.16). Catalysed by acetyl-CoA acyltransferase: XF36_03875, XF36_12265, XF36_18330.
(5) Tetradecanoyl-CoA => trans-Tetradec-2-enoyl-CoA. Tetradecanoyl-CoA + FAD <=> trans-Tetradec-2-enoyl-CoA + FADH2 (R03990, EC 1.3.3.6, 1.3.8.7, 1.3.8.8). Catalysed by acyl-CoA oxidase: XF36_25955; acyl-CoA dehydrogenase: XF36_00215, XF36_03310, XF36_10180, XF36_12160, XF36_16120, XF36_18390, XF36_24400; long-chain-acyl-CoA dehydrogenase: XF36_12255, XF36_15130.
(6) trans-Tetradec-2-enoyl-CoA <=> (S)-3-Hydroxytetradecanoyl-CoA. (S)-3-Hydroxytetradecanoyl-CoA <=> trans-Tetradec-2-enoyl-CoA + H2O (R04740, EC 4.2.1.17). Catalysed by enoyl-CoA hydratase: XF36_00740, XF36_04540, XF36_19155; 3-hydroxyacyl-CoA dehydrogenase / enoyl-CoA hydratase / 3-hydroxybutyryl-CoA epimerase: XF36_22005.
(7) (S)-3-Hydroxytetradecanoyl-CoA <=> 3-Oxotetradecanoyl-CoA. (S)-3-Hydroxytetradecanoyl-CoA + NAD+ <=> 3-Oxotetradecanoyl-CoA + NADH (R04739, EC 1.1.1.35). Catalysed by 3-hydroxyacyl-CoA dehydrogenase / enoyl-CoA hydratase / 3-hydroxybutyryl-CoA epimerase: XF36_22005.
(8) 3-Oxotetradecanoyl-CoA <=> Lauroyl-CoA + Acetyl-CoA. Lauroyl-CoA + Acetyl-CoA <=> CoA + 3-Oxotetradecanoyl-CoA (R03858, EC 2.3.1.16). Catalysed by acetyl-CoA acyltransferase: XF36_03875, XF36_12265, XF36_18330.
(9) Lauroyl-CoA => 2-trans-Dodecenoyl-CoA. Lauroyl-CoA + FAD <=> 2-trans-Dodecenoyl-CoA + FADH2 (R03857, EC 1.3.3.6, 1.3.8.7, 1.3.8.8). Catalysed by acyl-CoA oxidase: XF36_25955; acyl-CoA dehydrogenase: XF36_00215, XF36_03310, XF36_10180, XF36_12160, XF36_16120, XF36_18390, XF36_24400; long-chain-acyl-CoA dehydrogenase: XF36_12255, XF36_15130.
(10) 2-trans-Dodecenoyl-CoA <=> (S)-3-Hydroxydodecanoyl-CoA. (S)-3-Hydroxydodecanoyl-CoA <=> 2-trans-Dodecenoyl-CoA + H2O (R04170, EC 4.2.1.17). Catalysed by enoyl-CoA hydratase: XF36_00740, XF36_04540, XF36_19155; 3-hydroxyacyl-CoA dehydrogenase / enoyl-CoA hydratase / 3-hydroxybutyryl-CoA epimerase: XF36_22005.
(11) (S)-3-Hydroxydodecanoyl-CoA <=> 3-Oxododecanoyl-CoA. (S)-3-Hydroxydodecanoyl-CoA + NAD+ <=> 3-Oxododecanoyl-CoA + NADH + H+ (R04741, EC 1.1.1.35). Catalysed by 3-hydroxyacyl-CoA dehydrogenase / enoyl-CoA hydratase / 3-hydroxybutyryl-CoA epimerase: XF36_22005.
(12) 3-Oxododecanoyl-CoA <=> Decanoyl-CoA + Acetyl-CoA. Decanoyl-CoA + Acetyl-CoA <=> CoA + 3-Oxododecanoyl-CoA (R04742, EC 2.3.1.16). Catalysed by acetyl-CoA acyltransferase: XF36_03875, XF36_12265, XF36_18330.
(13) Decanoyl-CoA => trans-Dec-2-enoyl-CoA. Decanoyl-CoA + FAD <=> trans-Dec-2-enoyl-CoA + FADH2 (R04754, EC 1.3.3.6, 1.3.8.7, 1.3.8.8). Catalysed by acyl-CoA oxidase: XF36_25955; acyl-CoA dehydrogenase: XF36_00215, XF36_03310, XF36_10180, XF36_12160, XF36_16120, XF36_18390, XF36_24400; long-chain-acyl-CoA dehydrogenase: XF36_12255, XF36_15130.
(14) trans-Dec-2-enoyl-CoA <=> (S)-Hydroxydecanoyl-CoA. (S)-Hydroxydecanoyl-CoA <=> trans-Dec-2-enoyl-CoA + H2O (R04744, EC 4.2.1.17). Catalysed by enoyl-CoA hydratase: XF36_00740, XF36_04540, XF36_19155; 3-hydroxyacyl-CoA dehydrogenase / enoyl-CoA hydratase / 3-hydroxybutyryl-CoA epimerase: XF36_22005.
(15) (S)-Hydroxydecanoyl-CoA <=> 3-Oxodecanoyl-CoA. Reaction R04743. No gene is listed for this step.
(16) 3-Oxodecanoyl-CoA <=> Octanoyl-CoA + Acetyl-CoA. Octanoyl-CoA + Acetyl-CoA <=> CoA + 3-Oxodecanoyl-CoA (R03778, EC 2.3.1.16). Catalysed by acetyl-CoA acyltransferase: XF36_03875, XF36_12265, XF36_18330.
(17) Octanoyl-CoA => trans-Oct-2-enoyl-CoA. Octanoyl-CoA + FAD <=> trans-Oct-2-enoyl-CoA + FADH2 (R03777, EC 1.3.3.6, 1.3.8.7, 1.3.8.8). Catalysed by acyl-CoA oxidase: XF36_25955; acyl-CoA dehydrogenase: XF36_00215, XF36_03310, XF36_10180, XF36_12160, XF36_16120, XF36_18390, XF36_24400; long-chain-acyl-CoA dehydrogenase: XF36_12255, XF36_15130.
(18) trans-Oct-2-enoyl-CoA <=> (S)-3-Hydroxyoctanoyl-CoA. (S)-3-Hydroxyoctanoyl-CoA <=> trans-Oct-2-enoyl-CoA + H2O (R04746, EC 4.2.1.17). Catalysed by enoyl-CoA hydratase: XF36_00740, XF36_04540, XF36_19155; 3-hydroxyacyl-CoA dehydrogenase / enoyl-CoA hydratase / 3-hydroxybutyryl-CoA epimerase: XF36_22005.
(19) (S)-3-Hydroxyoctanoyl-CoA <=> 3-Oxooctanoyl-CoA. (S)-3-Hydroxyoctanoyl-CoA + NAD+ <=> 3-Oxooctanoyl-CoA + NADH + H+ (R04745, EC 1.1.1.35). Catalysed by 3-hydroxyacyl-CoA dehydrogenase / enoyl-CoA hydratase / 3-hydroxybutyryl-CoA epimerase: XF36_22005.
(20) 3-Oxooctanoyl-CoA <=> Hexanoyl-CoA + Acetyl-CoA. Hexanoyl-CoA + Acetyl-CoA <=> CoA + 3-Oxooctanoyl-CoA (R04747, EC 2.3.1.16). Catalysed by acetyl-CoA acyltransferase: XF36_03875, XF36_12265, XF36_18330.
(21) Hexanoyl-CoA => trans-Hex-2-enoyl-CoA. Hexanoyl-CoA + FAD <=> trans-Hex-2-enoyl-CoA + FADH2 (R04751, EC 1.3.3.6, 1.3.8.7, 1.3.8.8). Catalysed by acyl-CoA oxidase: XF36_25955; acyl-CoA dehydrogenase: XF36_00215, XF36_03310, XF36_10180, XF36_12160, XF36_16120, XF36_18390, XF36_24400; long-chain-acyl-CoA dehydrogenase: XF36_12255, XF36_15130.
(22) trans-Hex-2-enoyl-CoA <=> (S)-Hydroxyhexanoyl-CoA. (S)-Hydroxyhexanoyl-CoA <=> trans-Hex-2-enoyl-CoA + H2O (R04749, EC 4.2.1.17). Catalysed by enoyl-CoA hydratase: XF36_00740, XF36_04540, XF36_19155; 3-hydroxyacyl-CoA dehydrogenase / enoyl-CoA hydratase / 3-hydroxybutyryl-CoA epimerase: XF36_22005.
(23) (S)-Hydroxyhexanoyl-CoA <=> 3-Oxohexanoyl-CoA. (S)-Hydroxyhexanoyl-CoA + NAD+ <=> 3-Oxohexanoyl-CoA + NADH + H+ (R04748, EC 1.1.1.35). Catalysed by 3-hydroxyacyl-CoA dehydrogenase / enoyl-CoA hydratase / 3-hydroxybutyryl-CoA epimerase: XF36_22005.
(24) 3-Oxohexanoyl-CoA <=> Butanoyl-CoA + Acetyl-CoA. Acetyl-CoA + Butanoyl-CoA <=> CoA + 3-Oxohexanoyl-CoA (R01177, EC 2.3.1.16, 2.3.1.9). Catalysed by acetyl-CoA C-acetyltransferase: XF36_06510, XF36_19280, XF36_20685, XF36_22010, XF36_24800, XF36_25965, XF36_26190; acetyl-CoA acyltransferase: XF36_03875, XF36_12265, XF36_18330.
(25) Butanoyl-CoA <=> Crotonoyl-CoA. Butanoyl-CoA + FAD <=> FADH2 + Crotonoyl-CoA (R01175, EC 1.3.3.6, 1.3.8.7). Catalysed by acyl-CoA oxidase: XF36_25955; acyl-CoA dehydrogenase: XF36_00215, XF36_03310, XF36_10180, XF36_12160, XF36_16120, XF36_18390, XF36_24400.
(26) Crotonoyl-CoA <=> (S)-3-Hydroxybutanoyl-CoA. (S)-3-Hydroxybutanoyl-CoA <=> Crotonoyl-CoA + H2O (R03026, EC 4.2.1.17). Catalysed by enoyl-CoA hydratase: XF36_00740, XF36_04540, XF36_19155; 3-hydroxyacyl-CoA dehydrogenase / enoyl-CoA hydratase / 3-hydroxybutyryl-CoA epimerase: XF36_22005.
(27) (S)-3-Hydroxybutanoyl-CoA <=> Acetoacetyl-CoA. (S)-3-Hydroxybutanoyl-CoA + NAD+ <=> Acetoacetyl-CoA + NADH + H+ (R01975, EC 1.1.1.35). Catalysed by 3-hydroxyacyl-CoA dehydrogenase / enoyl-CoA hydratase / 3-hydroxybutyryl-CoA epimerase: XF36_22005.
(28) Acetoacetyl-CoA <=> Acetyl-CoA. 2 Acetyl-CoA <=> CoA + Acetoacetyl-CoA (R00238, EC 2.3.1.16, 2.3.1.9). Catalysed by acetyl-CoA C-acetyltransferase: XF36_06510, XF36_19280, XF36_20685, XF36_22010, XF36_24800, XF36_25965, XF36_26190; acetyl-CoA acyltransferase: XF36_03875, XF36_12265, XF36_18330.

[Reaction sequence 2 (genes listed for only part of it)]
(1) Acetyl-CoA => Malonyl-CoA. ATP + Acetyl-CoA + HCO3- <=> ADP + Orthophosphate + Malonyl-CoA (R00742, EC 6.4.1.2). Catalysed by acetyl-CoA/propionyl-CoA/long-chain acyl-CoA carboxylase, biotin carboxylase, biotin carboxyl carrier protein: XF36_01865.
(2) Malonyl-CoA => Malonyl-[acyl-carrier protein]. Malonyl-CoA + Acyl-carrier protein <=> CoA + Malonyl-[acyl-carrier protein] (R01626, EC 2.3.1.39). Catalysed by [acyl-carrier-protein] S-malonyltransferase: XF36_05185, XF36_06005, XF36_29105.
(3) From the substrate of step 1: Acetyl-CoA => Acetyl-[acyl-carrier protein]. Reaction R01624. No gene is listed for this step.
(4) Acetyl-[acyl-carrier protein] + Malonyl-[acyl-carrier protein] => Acetoacetyl-[acp]. Acetyl-[acyl-carrier protein] + Malonyl-[acyl-carrier protein] <=> Acetoacetyl-[acp] + CO2 + Acyl-carrier protein (R04355, EC 2.3.1.179). Catalysed by 3-oxoacyl-[acyl-carrier-protein] synthase II: XF36_05990.
- Alternative to steps 3-4: Acetyl-CoA + Malonyl-[acyl-carrier protein] => Acetoacetyl-[acp]. Acetyl-CoA + Malonyl-[acyl-carrier protein] <=> Acetoacetyl-[acp] + CoA + CO2 (R10707, EC 2.3.1.180). Catalysed by 3-oxoacyl-[acyl-carrier-protein] synthase III: XF36_03825, XF36_05195, XF36_06000, XF36_29070.

[Further reactions]
- Acetoacetyl-[acp] => (3R)-3-Hydroxybutanoyl-[acyl-carrier protein]. (3R)-3-Hydroxybutanoyl-[acyl-carrier protein] + NADP+ <=> Acetoacetyl-[acp] + NADPH + H+ (R04533, EC 1.1.1.100). Catalysed by 3-oxoacyl-[acyl-carrier protein] reductase: XF36_09005, XF36_09265, XF36_09975, XF36_18365, XF36_25120, fabG (XF36_25970), XF36_28345.
- Butyryl-[acp] + Malonyl-[acyl-carrier protein] => 3-Oxohexanoyl-[acp]. Butyryl-[acp] + Malonyl-[acyl-carrier protein] <=> 3-Oxohexanoyl-[acp] + CO2 + Acyl-carrier protein (R04952, EC 2.3.1.179). Catalysed by 3-oxoacyl-[acyl-carrier-protein] synthase II: XF36_05990.
- 3-Oxohexanoyl-[acp] => (3R)-3-Hydroxyhexanoyl-[acyl-carrier protein]. (3R)-3-Hydroxyhexanoyl-[acyl-carrier protein] + NADP+ <=> 3-Oxohexanoyl-[acp] + NADPH + H+ (R04953, EC 1.1.1.100). Catalysed by 3-oxoacyl-[acyl-carrier protein] reductase: XF36_09005, XF36_09265, XF36_09975, XF36_18365, XF36_25120, fabG, XF36_28345.
- Hexanoyl-[acp] + Malonyl-[acyl-carrier protein] => 3-Oxooctanoyl-[acp]. Hexanoyl-[acp] + Malonyl-[acyl-carrier protein] <=> 3-Oxooctanoyl-[acp] + CO2 + Acyl-carrier protein (R04957, EC 2.3.1.179). Catalysed by 3-oxoacyl-[acyl-carrier-protein] synthase II: XF36_05990.
- 3-Oxooctanoyl-[acp] => (3R)-3-Hydroxyoctanoyl-[acyl-carrier protein]. (3R)-3-Hydroxyoctanoyl-[acyl-carrier protein] + NADP+ <=> 3-Oxooctanoyl-[acp] + NADPH + H+ (R04536, EC 1.1.1.100). Catalysed by 3-oxoacyl-[acyl-carrier protein] reductase: XF36_09005, XF36_09265, XF36_09975, XF36_18365, XF36_25120, fabG, XF36_28345.
- Octanoyl-[acp] + Malonyl-[acyl-carrier protein] => 3-Oxodecanoyl-[acp]. Octanoyl-[acp] + Malonyl-[acyl-carrier protein] <=> 3-Oxodecanoyl-[acp] + CO2 + Acyl-carrier protein (R04960, EC 2.3.1.179). Catalysed by 3-oxoacyl-[acyl-carrier-protein] synthase II: XF36_05990.
- 3-Oxodecanoyl-[acp] => (3R)-3-Hydroxydecanoyl-[acyl-carrier protein]. (3R)-3-Hydroxydecanoyl-[acyl-carrier protein] + NADP+ <=> 3-Oxodecanoyl-[acp] + NADPH (R04534, EC 1.1.1.100). Catalysed by 3-oxoacyl-[acyl-carrier protein] reductase: XF36_09005, XF36_09265, XF36_09975, XF36_18365, XF36_25120, fabG, XF36_28345.
- Decanoyl-[acp] + Malonyl-[acyl-carrier protein] => 3-Oxododecanoyl-[acp]. Decanoyl-[acp] + Malonyl-[acyl-carrier protein] <=> 3-Oxododecanoyl-[acp] + CO2 + Acyl-carrier protein (R04963, EC 2.3.1.179). Catalysed by 3-oxoacyl-[acyl-carrier-protein] synthase II: XF36_05990.
- 3-Oxododecanoyl-[acp] => (3R)-3-Hydroxydodecanoyl-[acyl-carrier protein]. (3R)-3-Hydroxydodecanoyl-[acyl-carrier protein] + NADP+ <=> 3-Oxododecanoyl-[acp] + NADPH + H+ (R04964, EC 1.1.1.100). Catalysed by 3-oxoacyl-[acyl-carrier protein] reductase: XF36_09005, XF36_09265, XF36_09975, XF36_18365, XF36_25120, fabG, XF36_28345.
- Dodecanoyl-[acyl-carrier protein] + Malonyl-[acyl-carrier protein] => 3-Oxotetradecanoyl-[acp]. Dodecanoyl-[acyl-carrier protein] + Malonyl-[acyl-carrier protein] <=> 3-Oxotetradecanoyl-[acp] + CO2 + Acyl-carrier protein (R04726, EC 2.3.1.179). Catalysed by 3-oxoacyl-[acyl-carrier-protein] synthase II: XF36_05990.
- 3-Oxotetradecanoyl-[acp] => (3R)-3-Hydroxytetradecanoyl-[acyl-carrier protein]. (3R)-3-Hydroxytetradecanoyl-[acyl-carrier protein] + NADP+ <=> 3-Oxotetradecanoyl-[acp] + NADPH + H+ (R04566, EC 1.1.1.100). Catalysed by 3-oxoacyl-[acyl-carrier protein] reductase: XF36_09005, XF36_09265, XF36_09975, XF36_18365, XF36_25120, fabG, XF36_28345.
- Tetradecanoyl-[acp] + Malonyl-[acyl-carrier protein] => 3-Oxohexadecanoyl-[acp]. Tetradecanoyl-[acp] + Malonyl-[acyl-carrier protein] <=> 3-Oxohexadecanoyl-[acp] + CO2 + Acyl-carrier protein (R04968, EC 2.3.1.179). Catalysed by 3-oxoacyl-[acyl-carrier-protein] synthase II: XF36_05990.
- 3-Oxohexadecanoyl-[acp] => (3R)-3-Hydroxypalmitoyl-[acyl-carrier protein]. (3R)-3-Hydroxypalmitoyl-[acyl-carrier protein] + NADP+ <=> 3-Oxohexadecanoyl-[acp] + NADPH + H+ (R04543, EC 1.1.1.100). Catalysed by 3-oxoacyl-[acyl-carrier protein] reductase: XF36_09005, XF36_09265, XF36_09975, XF36_18365, XF36_25120, fabG, XF36_28345.
- (6Z,9Z,12Z,15Z,18Z,21Z)-Tetracosahexaenoyl-CoA => (2E,6Z,9Z,12Z,15Z,18Z,21Z)-Tetracosaheptaenoyl-CoA. (6Z,9Z,12Z,15Z,18Z,21Z)-Tetracosahexaenoyl-CoA + Oxygen <=> (2E,6Z,9Z,12Z,15Z,18Z,21Z)-Tetracosaheptaenoyl-CoA + Hydrogen peroxide (R07934, EC 1.3.3.6). Catalysed by acyl-CoA oxidase: XF36_25955.
- (6Z,9Z,12Z,15Z,18Z)-Tetracosapentaenoyl-CoA => (2E,6Z,9Z,12Z,15Z,18Z)-Tetracosahexaenoyl-CoA. (6Z,9Z,12Z,15Z,18Z)-Tetracosapentaenoyl-CoA + Oxygen <=> (2E,6Z,9Z,12Z,15Z,18Z)-Tetracosahexaenoyl-CoA + Hydrogen peroxide (R07950, EC 1.3.3.6). Catalysed by acyl-CoA oxidase: XF36_25955.
- Hexadecanoic acid => Palmitoyl-CoA. ATP + Hexadecanoic acid + CoA <=> AMP + Palmitoyl-CoA + Diphosphate (R01280, EC 6.2.1.3). Catalysed by long-chain-fatty-acid---CoA ligase: XF36_00460, XF36_00875, XF36_08045, XF36_19065, XF36_24805, XF36_29095.
- Hexadecanoyl-[acp] => 3-Oxostearoyl-[acp]. Hexadecanoyl-[acp] + Malonyl-[acyl-carrier protein] <=> 3-Oxostearoyl-[acp] + Acyl-carrier protein + CO2 (R07762, EC 2.3.1.179). Catalysed by 3-oxoacyl-[acyl-carrier-protein] synthase II: XF36_05990.
- 3-Oxostearoyl-[acp] => (3R)-3-Hydroxyoctadecanoyl-[acyl-carrier protein]. 3-Oxostearoyl-[acp] + NADPH + H+ <=> (3R)-3-Hydroxyoctadecanoyl-[acyl-carrier protein] + NADP+ (R07763, EC 1.1.1.100). Catalysed by 3-oxoacyl-[acyl-carrier protein] reductase: XF36_09005, XF36_09265, XF36_09975, XF36_18365, XF36_25120, fabG, XF36_28345.
- Links Stearoyl-CoA and Oleoyl-CoA. Stearoyl-CoA + 2 Ferrocytochrome b5 + Oxygen + 2 H+ <=> Oleoyl-CoA + 2 Ferricytochrome b5 + 2 H2O (R02222, EC 1.14.19.1). Catalysed by stearoyl-CoA desaturase (Delta-9 desaturase): XF36_02480, XF36_13210.
- Links Stearoyl-CoA and Oleoyl-CoA. Stearoyl-CoA + NADPH + H+ + Oxygen <=> Oleoyl-CoA + NADP+ + 2 H2O (R12048, EC 1.14.19.-). Catalysed by NADPH-dependent stearoyl-CoA 9-desaturase: XF36_17130; stearoyl-CoA 9-desaturase NADPH oxidoreductase: XF36_06635, XF36_17135.

This pathway is Fatty acid metabolism - Pseudonocardia sp. HH130629-09.
KEGG pathway pseh01212
Class: Pathway map

[Modules complete in this genome]
- beta-Oxidation, acyl-CoA synthesis (M00086)
- beta-Oxidation (M00087)
